modelKMX_EST (edkerk/pcSecYeastSpecies): Reactions with no subsystem (part 88 of 107)
Organism: an organism or community that the file does not name
17129 reactions and 738 genes.

reaction | equation | compartment | EC | gene rule | PMID
r_KLMA_70175_peptide_translation | 1721 ATP + 3442 H2O + 1721 GTP + 68 Val-tRNA(Val) + 61 Ile-tRNA(Ile) + 85 Leu-tRNA(Leu) + 8 Trp-tRNA(Trp) + 7 Met-tRNA(Met) + 7 Cys-tRNA(Cys) + 14 His-tRNA(His) + 29 Tyr-tRNA(Tyr) + 66 Ala-tRNA(Ala) + 49 Asn-tRNA(Asn) + 33 Gln-tRNA(Gln) + 64 Gly-tRNA(Gly) + 57 Lys-tRNA(Lys) + 28 Phe-tRNA(Phe) + 35 Pro-tRNA(Pro) + 76 Ser-tRNA(Ser) + 50 Thr-tRNA(Thr) + 41 Asp-tRNA(Asp) + 31 s_0428 + 51 s_0748 -> 3442 H+ + 1721 ADP + 3442 phosphate + 1721 GDP + 68 tRNA(Val), cytoplasmic + 61 tRNA(Ile), cytoplasmic + 85 tRNA(Leu), cytoplasmic + 8 tRNA(Trp), cytoplasmic + 7 tRNA(Met), cytoplasmic + 7 tRNA(Cys), cytoplasmic + 14 tRNA(His), cytoplasmic + 29 tRNA(Tyr), cytoplasmic + 66 tRNA(Ala), cytoplasmic + 49 tRNA(Asn), cytoplasmic + 33 tRNA(Gln), cytoplasmic + 64 tRNA(Gly), cytoplasmic + 57 tRNA(Lys), cytoplasmic + 28 tRNA(Phe), cytoplasmic + 35 tRNA(Pro), cytoplasmic + 76 tRNA(Ser), cytoplasmic + 50 tRNA(Thr), cytoplasmic + 41 tRNA(Asp), cytoplasmic + KLMA 70175 peptide + 31 s_1583 + 51 s_1591 | cytoplasm | - | - | -
r_KLMA_70179_peptide_translation | 1111 ATP + 2222 H2O + 1111 GTP + 30 Val-tRNA(Val) + 30 Ile-tRNA(Ile) + 45 Leu-tRNA(Leu) + 12 Trp-tRNA(Trp) + 16 Met-tRNA(Met) + 7 Cys-tRNA(Cys) + 12 His-tRNA(His) + 21 Tyr-tRNA(Tyr) + 56 Ala-tRNA(Ala) + 16 Asn-tRNA(Asn) + 28 Gln-tRNA(Gln) + 41 Gly-tRNA(Gly) + 41 Lys-tRNA(Lys) + 20 Phe-tRNA(Phe) + 20 Pro-tRNA(Pro) + 38 Ser-tRNA(Ser) + 32 Thr-tRNA(Thr) + 31 Asp-tRNA(Asp) + 20 s_0428 + 39 s_0748 -> 2222 H+ + 1111 ADP + 2222 phosphate + 1111 GDP + 30 tRNA(Val), cytoplasmic + 30 tRNA(Ile), cytoplasmic + 45 tRNA(Leu), cytoplasmic + 12 tRNA(Trp), cytoplasmic + 16 tRNA(Met), cytoplasmic + 7 tRNA(Cys), cytoplasmic + 12 tRNA(His), cytoplasmic + 21 tRNA(Tyr), cytoplasmic + 56 tRNA(Ala), cytoplasmic + 16 tRNA(Asn), cytoplasmic + 28 tRNA(Gln), cytoplasmic + 41 tRNA(Gly), cytoplasmic + 41 tRNA(Lys), cytoplasmic + 20 tRNA(Phe), cytoplasmic + 20 tRNA(Pro), cytoplasmic + 38 tRNA(Ser), cytoplasmic + 32 tRNA(Thr), cytoplasmic + 31 tRNA(Asp), cytoplasmic + KLMA 70179 peptide + 20 s_1583 + 39 s_1591 | cytoplasm | - | - | -
r_KLMA_70183_peptide_translation | 499 ATP + 998 H2O + 499 GTP + 15 Val-tRNA(Val) + 21 Ile-tRNA(Ile) + 16 Leu-tRNA(Leu) + 5 Trp-tRNA(Trp) + 3 Met-tRNA(Met) + 3 Cys-tRNA(Cys) + 7 His-tRNA(His) + 9 Tyr-tRNA(Tyr) + 29 Ala-tRNA(Ala) + 9 Asn-tRNA(Asn) + 2 Gln-tRNA(Gln) + 18 Gly-tRNA(Gly) + 23 Lys-tRNA(Lys) + 14 Phe-tRNA(Phe) + 14 Pro-tRNA(Pro) + 8 Ser-tRNA(Ser) + 10 Thr-tRNA(Thr) + 19 Asp-tRNA(Asp) + 6 s_0428 + 18 s_0748 -> 998 H+ + 499 ADP + 998 phosphate + 499 GDP + 15 tRNA(Val), cytoplasmic + 21 tRNA(Ile), cytoplasmic + 16 tRNA(Leu), cytoplasmic + 5 tRNA(Trp), cytoplasmic + 3 tRNA(Met), cytoplasmic + 3 tRNA(Cys), cytoplasmic + 7 tRNA(His), cytoplasmic + 9 tRNA(Tyr), cytoplasmic + 29 tRNA(Ala), cytoplasmic + 9 tRNA(Asn), cytoplasmic + 2 tRNA(Gln), cytoplasmic + 18 tRNA(Gly), cytoplasmic + 23 tRNA(Lys), cytoplasmic + 14 tRNA(Phe), cytoplasmic + 14 tRNA(Pro), cytoplasmic + 8 tRNA(Ser), cytoplasmic + 10 tRNA(Thr), cytoplasmic + 19 tRNA(Asp), cytoplasmic + KLMA 70183 peptide + 6 s_1583 + 18 s_1591 | cytoplasm | - | - | -
r_KLMA_70184_peptide_translation | 865 ATP + 1730 H2O + 865 GTP + 22 Val-tRNA(Val) + 30 Ile-tRNA(Ile) + 44 Leu-tRNA(Leu) + 3 Trp-tRNA(Trp) + 11 Met-tRNA(Met) + 5 Cys-tRNA(Cys) + 10 His-tRNA(His) + 8 Tyr-tRNA(Tyr) + 31 Ala-tRNA(Ala) + 22 Asn-tRNA(Asn) + 13 Gln-tRNA(Gln) + 40 Gly-tRNA(Gly) + 23 Lys-tRNA(Lys) + 18 Phe-tRNA(Phe) + 23 Pro-tRNA(Pro) + 37 Ser-tRNA(Ser) + 34 Thr-tRNA(Thr) + 27 Asp-tRNA(Asp) + 15 s_0428 + 16 s_0748 -> 1730 H+ + 865 ADP + 1730 phosphate + 865 GDP + 22 tRNA(Val), cytoplasmic + 30 tRNA(Ile), cytoplasmic + 44 tRNA(Leu), cytoplasmic + 3 tRNA(Trp), cytoplasmic + 11 tRNA(Met), cytoplasmic + 5 tRNA(Cys), cytoplasmic + 10 tRNA(His), cytoplasmic + 8 tRNA(Tyr), cytoplasmic + 31 tRNA(Ala), cytoplasmic + 22 tRNA(Asn), cytoplasmic + 13 tRNA(Gln), cytoplasmic + 40 tRNA(Gly), cytoplasmic + 23 tRNA(Lys), cytoplasmic + 18 tRNA(Phe), cytoplasmic + 23 tRNA(Pro), cytoplasmic + 37 tRNA(Ser), cytoplasmic + 34 tRNA(Thr), cytoplasmic + 27 tRNA(Asp), cytoplasmic + KLMA 70184 peptide + 15 s_1583 + 16 s_1591 | cytoplasm | - | - | -
r_KLMA_70185_peptide_translation | 469 ATP + 938 H2O + 469 GTP + 16 Val-tRNA(Val) + 17 Ile-tRNA(Ile) + 29 Leu-tRNA(Leu) + 7 Trp-tRNA(Trp) + 5 Met-tRNA(Met) + 7 Cys-tRNA(Cys) + 10 His-tRNA(His) + 20 Tyr-tRNA(Tyr) + 10 Ala-tRNA(Ala) + 13 Asn-tRNA(Asn) + 4 Gln-tRNA(Gln) + 11 Gly-tRNA(Gly) + 13 Lys-tRNA(Lys) + 19 Phe-tRNA(Phe) + 4 Pro-tRNA(Pro) + 16 Ser-tRNA(Ser) + 15 Thr-tRNA(Thr) + 3 Asp-tRNA(Asp) + 8 s_0428 + 7 s_0748 -> 938 H+ + 469 ADP + 938 phosphate + 469 GDP + 16 tRNA(Val), cytoplasmic + 17 tRNA(Ile), cytoplasmic + 29 tRNA(Leu), cytoplasmic + 7 tRNA(Trp), cytoplasmic + 5 tRNA(Met), cytoplasmic + 7 tRNA(Cys), cytoplasmic + 10 tRNA(His), cytoplasmic + 20 tRNA(Tyr), cytoplasmic + 10 tRNA(Ala), cytoplasmic + 13 tRNA(Asn), cytoplasmic + 4 tRNA(Gln), cytoplasmic + 11 tRNA(Gly), cytoplasmic + 13 tRNA(Lys), cytoplasmic + 19 tRNA(Phe), cytoplasmic + 4 tRNA(Pro), cytoplasmic + 16 tRNA(Ser), cytoplasmic + 15 tRNA(Thr), cytoplasmic + 3 tRNA(Asp), cytoplasmic + KLMA 70185 peptide + 8 s_1583 + 7 s_1591 | cytoplasm | - | - | -
r_KLMA_70186_peptide_translation | 1041 ATP + 2082 H2O + 1041 GTP + 37 Val-tRNA(Val) + 42 Ile-tRNA(Ile) + 47 Leu-tRNA(Leu) + 14 Trp-tRNA(Trp) + 14 Met-tRNA(Met) + 14 Cys-tRNA(Cys) + 6 His-tRNA(His) + 22 Tyr-tRNA(Tyr) + 49 Ala-tRNA(Ala) + 25 Asn-tRNA(Asn) + 8 Gln-tRNA(Gln) + 48 Gly-tRNA(Gly) + 20 Lys-tRNA(Lys) + 40 Phe-tRNA(Phe) + 17 Pro-tRNA(Pro) + 37 Ser-tRNA(Ser) + 28 Thr-tRNA(Thr) + 15 Asp-tRNA(Asp) + 15 s_0428 + 22 s_0748 -> 2082 H+ + 1041 ADP + 2082 phosphate + 1041 GDP + 37 tRNA(Val), cytoplasmic + 42 tRNA(Ile), cytoplasmic + 47 tRNA(Leu), cytoplasmic + 14 tRNA(Trp), cytoplasmic + 14 tRNA(Met), cytoplasmic + 14 tRNA(Cys), cytoplasmic + 6 tRNA(His), cytoplasmic + 22 tRNA(Tyr), cytoplasmic + 49 tRNA(Ala), cytoplasmic + 25 tRNA(Asn), cytoplasmic + 8 tRNA(Gln), cytoplasmic + 48 tRNA(Gly), cytoplasmic + 20 tRNA(Lys), cytoplasmic + 40 tRNA(Phe), cytoplasmic + 17 tRNA(Pro), cytoplasmic + 37 tRNA(Ser), cytoplasmic + 28 tRNA(Thr), cytoplasmic + 15 tRNA(Asp), cytoplasmic + KLMA 70186 peptide + 15 s_1583 + 22 s_1591 | cytoplasm | - | - | -
r_KLMA_70191_peptide_translation | 2299 ATP + 4598 H2O + 2299 GTP + 89 Val-tRNA(Val) + 76 Ile-tRNA(Ile) + 113 Leu-tRNA(Leu) + 13 Trp-tRNA(Trp) + 33 Met-tRNA(Met) + 18 Cys-tRNA(Cys) + 21 His-tRNA(His) + 40 Tyr-tRNA(Tyr) + 59 Ala-tRNA(Ala) + 64 Asn-tRNA(Asn) + 41 Gln-tRNA(Gln) + 50 Gly-tRNA(Gly) + 76 Lys-tRNA(Lys) + 55 Phe-tRNA(Phe) + 41 Pro-tRNA(Pro) + 107 Ser-tRNA(Ser) + 87 Thr-tRNA(Thr) + 64 Asp-tRNA(Asp) + 41 s_0428 + 61 s_0748 -> 4598 H+ + 2299 ADP + 4598 phosphate + 2299 GDP + 89 tRNA(Val), cytoplasmic + 76 tRNA(Ile), cytoplasmic + 113 tRNA(Leu), cytoplasmic + 13 tRNA(Trp), cytoplasmic + 33 tRNA(Met), cytoplasmic + 18 tRNA(Cys), cytoplasmic + 21 tRNA(His), cytoplasmic + 40 tRNA(Tyr), cytoplasmic + 59 tRNA(Ala), cytoplasmic + 64 tRNA(Asn), cytoplasmic + 41 tRNA(Gln), cytoplasmic + 50 tRNA(Gly), cytoplasmic + 76 tRNA(Lys), cytoplasmic + 55 tRNA(Phe), cytoplasmic + 41 tRNA(Pro), cytoplasmic + 107 tRNA(Ser), cytoplasmic + 87 tRNA(Thr), cytoplasmic + 64 tRNA(Asp), cytoplasmic + KLMA 70191 peptide + 41 s_1583 + 61 s_1591 | cytoplasm | - | - | -
r_KLMA_70192_peptide_translation | 649 ATP + 1298 H2O + 649 GTP + 24 Val-tRNA(Val) + 23 Ile-tRNA(Ile) + 21 Leu-tRNA(Leu) + 4 Trp-tRNA(Trp) + 6 Met-tRNA(Met) + 3 Cys-tRNA(Cys) + 10 His-tRNA(His) + 5 Tyr-tRNA(Tyr) + 25 Ala-tRNA(Ala) + 14 Asn-tRNA(Asn) + 11 Gln-tRNA(Gln) + 22 Gly-tRNA(Gly) + 23 Lys-tRNA(Lys) + 17 Phe-tRNA(Phe) + 17 Pro-tRNA(Pro) + 30 Ser-tRNA(Ser) + 16 Thr-tRNA(Thr) + 19 Asp-tRNA(Asp) + 15 s_0428 + 19 s_0748 -> 1298 H+ + 649 ADP + 1298 phosphate + 649 GDP + 24 tRNA(Val), cytoplasmic + 23 tRNA(Ile), cytoplasmic + 21 tRNA(Leu), cytoplasmic + 4 tRNA(Trp), cytoplasmic + 6 tRNA(Met), cytoplasmic + 3 tRNA(Cys), cytoplasmic + 10 tRNA(His), cytoplasmic + 5 tRNA(Tyr), cytoplasmic + 25 tRNA(Ala), cytoplasmic + 14 tRNA(Asn), cytoplasmic + 11 tRNA(Gln), cytoplasmic + 22 tRNA(Gly), cytoplasmic + 23 tRNA(Lys), cytoplasmic + 17 tRNA(Phe), cytoplasmic + 17 tRNA(Pro), cytoplasmic + 30 tRNA(Ser), cytoplasmic + 16 tRNA(Thr), cytoplasmic + 19 tRNA(Asp), cytoplasmic + KLMA 70192 peptide + 15 s_1583 + 19 s_1591 | cytoplasm | - | - | -
r_KLMA_70193_peptide_translation | 1505 ATP + 3010 H2O + 1505 GTP + 52 Val-tRNA(Val) + 50 Ile-tRNA(Ile) + 63 Leu-tRNA(Leu) + 9 Trp-tRNA(Trp) + 23 Met-tRNA(Met) + 17 Cys-tRNA(Cys) + 18 His-tRNA(His) + 31 Tyr-tRNA(Tyr) + 31 Ala-tRNA(Ala) + 32 Asn-tRNA(Asn) + 26 Gln-tRNA(Gln) + 49 Gly-tRNA(Gly) + 51 Lys-tRNA(Lys) + 33 Phe-tRNA(Phe) + 41 Pro-tRNA(Pro) + 56 Ser-tRNA(Ser) + 47 Thr-tRNA(Thr) + 43 Asp-tRNA(Asp) + 21 s_0428 + 59 s_0748 -> 3010 H+ + 1505 ADP + 3010 phosphate + 1505 GDP + 52 tRNA(Val), cytoplasmic + 50 tRNA(Ile), cytoplasmic + 63 tRNA(Leu), cytoplasmic + 9 tRNA(Trp), cytoplasmic + 23 tRNA(Met), cytoplasmic + 17 tRNA(Cys), cytoplasmic + 18 tRNA(His), cytoplasmic + 31 tRNA(Tyr), cytoplasmic + 31 tRNA(Ala), cytoplasmic + 32 tRNA(Asn), cytoplasmic + 26 tRNA(Gln), cytoplasmic + 49 tRNA(Gly), cytoplasmic + 51 tRNA(Lys), cytoplasmic + 33 tRNA(Phe), cytoplasmic + 41 tRNA(Pro), cytoplasmic + 56 tRNA(Ser), cytoplasmic + 47 tRNA(Thr), cytoplasmic + 43 tRNA(Asp), cytoplasmic + KLMA 70193 peptide + 21 s_1583 + 59 s_1591 | cytoplasm | - | - | -
r_KLMA_70199_peptide_translation | 1079 ATP + 2158 H2O + 1079 GTP + 36 Val-tRNA(Val) + 36 Ile-tRNA(Ile) + 67 Leu-tRNA(Leu) + 11 Trp-tRNA(Trp) + 14 Met-tRNA(Met) + 3 Cys-tRNA(Cys) + 10 His-tRNA(His) + 26 Tyr-tRNA(Tyr) + 39 Ala-tRNA(Ala) + 25 Asn-tRNA(Asn) + 13 Gln-tRNA(Gln) + 28 Gly-tRNA(Gly) + 22 Lys-tRNA(Lys) + 43 Phe-tRNA(Phe) + 26 Pro-tRNA(Pro) + 40 Ser-tRNA(Ser) + 47 Thr-tRNA(Thr) + 24 Asp-tRNA(Asp) + 13 s_0428 + 16 s_0748 -> 2158 H+ + 1079 ADP + 2158 phosphate + 1079 GDP + 36 tRNA(Val), cytoplasmic + 36 tRNA(Ile), cytoplasmic + 67 tRNA(Leu), cytoplasmic + 11 tRNA(Trp), cytoplasmic + 14 tRNA(Met), cytoplasmic + 3 tRNA(Cys), cytoplasmic + 10 tRNA(His), cytoplasmic + 26 tRNA(Tyr), cytoplasmic + 39 tRNA(Ala), cytoplasmic + 25 tRNA(Asn), cytoplasmic + 13 tRNA(Gln), cytoplasmic + 28 tRNA(Gly), cytoplasmic + 22 tRNA(Lys), cytoplasmic + 43 tRNA(Phe), cytoplasmic + 26 tRNA(Pro), cytoplasmic + 40 tRNA(Ser), cytoplasmic + 47 tRNA(Thr), cytoplasmic + 24 tRNA(Asp), cytoplasmic + KLMA 70199 peptide + 13 s_1583 + 16 s_1591 | cytoplasm | - | - | -
r_KLMA_70202_peptide_translation | 371 ATP + 742 H2O + 371 GTP + 11 Val-tRNA(Val) + 9 Ile-tRNA(Ile) + 18 Leu-tRNA(Leu) + 5 Met-tRNA(Met) + His-tRNA(His) + 7 Tyr-tRNA(Tyr) + 23 Ala-tRNA(Ala) + 8 Asn-tRNA(Asn) + 9 Gln-tRNA(Gln) + 9 Gly-tRNA(Gly) + 13 Lys-tRNA(Lys) + 7 Phe-tRNA(Phe) + 10 Pro-tRNA(Pro) + 19 Ser-tRNA(Ser) + 5 Thr-tRNA(Thr) + 5 Asp-tRNA(Asp) + 8 s_0428 + 18 s_0748 -> 742 H+ + 371 ADP + 742 phosphate + 371 GDP + 11 tRNA(Val), cytoplasmic + 9 tRNA(Ile), cytoplasmic + 18 tRNA(Leu), cytoplasmic + 5 tRNA(Met), cytoplasmic + tRNA(His), cytoplasmic + 7 tRNA(Tyr), cytoplasmic + 23 tRNA(Ala), cytoplasmic + 8 tRNA(Asn), cytoplasmic + 9 tRNA(Gln), cytoplasmic + 9 tRNA(Gly), cytoplasmic + 13 tRNA(Lys), cytoplasmic + 7 tRNA(Phe), cytoplasmic + 10 tRNA(Pro), cytoplasmic + 19 tRNA(Ser), cytoplasmic + 5 tRNA(Thr), cytoplasmic + 5 tRNA(Asp), cytoplasmic + KLMA 70202 peptide + 8 s_1583 + 18 s_1591 | cytoplasm | - | - | -
r_KLMA_70214_peptide_translation | 1145 ATP + 2290 H2O + 1145 GTP + 43 Val-tRNA(Val) + 46 Ile-tRNA(Ile) + 62 Leu-tRNA(Leu) + 9 Trp-tRNA(Trp) + 13 Met-tRNA(Met) + 19 Cys-tRNA(Cys) + 7 His-tRNA(His) + 27 Tyr-tRNA(Tyr) + 47 Ala-tRNA(Ala) + 21 Asn-tRNA(Asn) + 18 Gln-tRNA(Gln) + 43 Gly-tRNA(Gly) + 23 Lys-tRNA(Lys) + 40 Phe-tRNA(Phe) + 24 Pro-tRNA(Pro) + 48 Ser-tRNA(Ser) + 28 Thr-tRNA(Thr) + 17 Asp-tRNA(Asp) + 18 s_0428 + 19 s_0748 -> 2290 H+ + 1145 ADP + 2290 phosphate + 1145 GDP + 43 tRNA(Val), cytoplasmic + 46 tRNA(Ile), cytoplasmic + 62 tRNA(Leu), cytoplasmic + 9 tRNA(Trp), cytoplasmic + 13 tRNA(Met), cytoplasmic + 19 tRNA(Cys), cytoplasmic + 7 tRNA(His), cytoplasmic + 27 tRNA(Tyr), cytoplasmic + 47 tRNA(Ala), cytoplasmic + 21 tRNA(Asn), cytoplasmic + 18 tRNA(Gln), cytoplasmic + 43 tRNA(Gly), cytoplasmic + 23 tRNA(Lys), cytoplasmic + 40 tRNA(Phe), cytoplasmic + 24 tRNA(Pro), cytoplasmic + 48 tRNA(Ser), cytoplasmic + 28 tRNA(Thr), cytoplasmic + 17 tRNA(Asp), cytoplasmic + KLMA 70214 peptide + 18 s_1583 + 19 s_1591 | cytoplasm | - | - | -
r_KLMA_70216_peptide_translation | 333 ATP + 666 H2O + 333 GTP + 15 Val-tRNA(Val) + 17 Ile-tRNA(Ile) + 19 Leu-tRNA(Leu) + 8 Met-tRNA(Met) + 5 Cys-tRNA(Cys) + 2 His-tRNA(His) + 6 Tyr-tRNA(Tyr) + 14 Ala-tRNA(Ala) + 2 Asn-tRNA(Asn) + 3 Gln-tRNA(Gln) + 23 Gly-tRNA(Gly) + 4 Lys-tRNA(Lys) + 12 Phe-tRNA(Phe) + 6 Pro-tRNA(Pro) + 16 Ser-tRNA(Ser) + 4 Thr-tRNA(Thr) + 3 Asp-tRNA(Asp) + 3 s_0428 + 4 s_0748 -> 666 H+ + 333 ADP + 666 phosphate + 333 GDP + 15 tRNA(Val), cytoplasmic + 17 tRNA(Ile), cytoplasmic + 19 tRNA(Leu), cytoplasmic + 8 tRNA(Met), cytoplasmic + 5 tRNA(Cys), cytoplasmic + 2 tRNA(His), cytoplasmic + 6 tRNA(Tyr), cytoplasmic + 14 tRNA(Ala), cytoplasmic + 2 tRNA(Asn), cytoplasmic + 3 tRNA(Gln), cytoplasmic + 23 tRNA(Gly), cytoplasmic + 4 tRNA(Lys), cytoplasmic + 12 tRNA(Phe), cytoplasmic + 6 tRNA(Pro), cytoplasmic + 16 tRNA(Ser), cytoplasmic + 4 tRNA(Thr), cytoplasmic + 3 tRNA(Asp), cytoplasmic + KLMA 70216 peptide + 3 s_1583 + 4 s_1591 | cytoplasm | - | - | -
r_KLMA_70218_peptide_translation | 573 ATP + 1146 H2O + 573 GTP + 22 Val-tRNA(Val) + 21 Ile-tRNA(Ile) + 21 Leu-tRNA(Leu) + 7 Met-tRNA(Met) + Cys-tRNA(Cys) + 5 His-tRNA(His) + 8 Tyr-tRNA(Tyr) + 30 Ala-tRNA(Ala) + 22 Asn-tRNA(Asn) + 35 Gln-tRNA(Gln) + 13 Gly-tRNA(Gly) + 15 Lys-tRNA(Lys) + 5 Phe-tRNA(Phe) + 4 Pro-tRNA(Pro) + 10 Ser-tRNA(Ser) + 8 Thr-tRNA(Thr) + 14 Asp-tRNA(Asp) + 18 s_0428 + 27 s_0748 -> 1146 H+ + 573 ADP + 1146 phosphate + 573 GDP + 22 tRNA(Val), cytoplasmic + 21 tRNA(Ile), cytoplasmic + 21 tRNA(Leu), cytoplasmic + 7 tRNA(Met), cytoplasmic + tRNA(Cys), cytoplasmic + 5 tRNA(His), cytoplasmic + 8 tRNA(Tyr), cytoplasmic + 30 tRNA(Ala), cytoplasmic + 22 tRNA(Asn), cytoplasmic + 35 tRNA(Gln), cytoplasmic + 13 tRNA(Gly), cytoplasmic + 15 tRNA(Lys), cytoplasmic + 5 tRNA(Phe), cytoplasmic + 4 tRNA(Pro), cytoplasmic + 10 tRNA(Ser), cytoplasmic + 8 tRNA(Thr), cytoplasmic + 14 tRNA(Asp), cytoplasmic + KLMA 70218 peptide + 18 s_1583 + 27 s_1591 | cytoplasm | - | - | -
r_KLMA_70219_peptide_translation | 3791 ATP + 7582 H2O + 3791 GTP + 121 Val-tRNA(Val) + 120 Ile-tRNA(Ile) + 162 Leu-tRNA(Leu) + 19 Trp-tRNA(Trp) + 42 Met-tRNA(Met) + 12 Cys-tRNA(Cys) + 31 His-tRNA(His) + 61 Tyr-tRNA(Tyr) + 185 Ala-tRNA(Ala) + 76 Asn-tRNA(Asn) + 80 Gln-tRNA(Gln) + 143 Gly-tRNA(Gly) + 141 Lys-tRNA(Lys) + 63 Phe-tRNA(Phe) + 80 Pro-tRNA(Pro) + 140 Ser-tRNA(Ser) + 103 Thr-tRNA(Thr) + 87 Asp-tRNA(Asp) + 63 s_0428 + 166 s_0748 -> 7582 H+ + 3791 ADP + 7582 phosphate + 3791 GDP + 121 tRNA(Val), cytoplasmic + 120 tRNA(Ile), cytoplasmic + 162 tRNA(Leu), cytoplasmic + 19 tRNA(Trp), cytoplasmic + 42 tRNA(Met), cytoplasmic + 12 tRNA(Cys), cytoplasmic + 31 tRNA(His), cytoplasmic + 61 tRNA(Tyr), cytoplasmic + 185 tRNA(Ala), cytoplasmic + 76 tRNA(Asn), cytoplasmic + 80 tRNA(Gln), cytoplasmic + 143 tRNA(Gly), cytoplasmic + 141 tRNA(Lys), cytoplasmic + 63 tRNA(Phe), cytoplasmic + 80 tRNA(Pro), cytoplasmic + 140 tRNA(Ser), cytoplasmic + 103 tRNA(Thr), cytoplasmic + 87 tRNA(Asp), cytoplasmic + KLMA 70219 peptide + 63 s_1583 + 166 s_1591 | cytoplasm | - | - | -
r_KLMA_70223_peptide_translation | 633 ATP + 1266 H2O + 633 GTP + 29 Val-tRNA(Val) + 24 Ile-tRNA(Ile) + 35 Leu-tRNA(Leu) + 3 Trp-tRNA(Trp) + 10 Met-tRNA(Met) + 3 Cys-tRNA(Cys) + 8 His-tRNA(His) + 8 Tyr-tRNA(Tyr) + 19 Ala-tRNA(Ala) + 12 Asn-tRNA(Asn) + 3 Gln-tRNA(Gln) + 22 Gly-tRNA(Gly) + 25 Lys-tRNA(Lys) + 14 Phe-tRNA(Phe) + 7 Pro-tRNA(Pro) + 22 Ser-tRNA(Ser) + 14 Thr-tRNA(Thr) + 22 Asp-tRNA(Asp) + 16 s_0428 + 20 s_0748 -> 1266 H+ + 633 ADP + 1266 phosphate + 633 GDP + 29 tRNA(Val), cytoplasmic + 24 tRNA(Ile), cytoplasmic + 35 tRNA(Leu), cytoplasmic + 3 tRNA(Trp), cytoplasmic + 10 tRNA(Met), cytoplasmic + 3 tRNA(Cys), cytoplasmic + 8 tRNA(His), cytoplasmic + 8 tRNA(Tyr), cytoplasmic + 19 tRNA(Ala), cytoplasmic + 12 tRNA(Asn), cytoplasmic + 3 tRNA(Gln), cytoplasmic + 22 tRNA(Gly), cytoplasmic + 25 tRNA(Lys), cytoplasmic + 14 tRNA(Phe), cytoplasmic + 7 tRNA(Pro), cytoplasmic + 22 tRNA(Ser), cytoplasmic + 14 tRNA(Thr), cytoplasmic + 22 tRNA(Asp), cytoplasmic + KLMA 70223 peptide + 16 s_1583 + 20 s_1591 | cytoplasm | - | - | -
r_KLMA_70249_peptide_translation | 615 ATP + 1230 H2O + 615 GTP + 23 Val-tRNA(Val) + 20 Ile-tRNA(Ile) + 28 Leu-tRNA(Leu) + Trp-tRNA(Trp) + 8 Met-tRNA(Met) + 5 Cys-tRNA(Cys) + 12 His-tRNA(His) + 8 Tyr-tRNA(Tyr) + 24 Ala-tRNA(Ala) + 10 Asn-tRNA(Asn) + 4 Gln-tRNA(Gln) + 23 Gly-tRNA(Gly) + 16 Lys-tRNA(Lys) + 15 Phe-tRNA(Phe) + 18 Pro-tRNA(Pro) + 25 Ser-tRNA(Ser) + 16 Thr-tRNA(Thr) + 13 Asp-tRNA(Asp) + 14 s_0428 + 24 s_0748 -> 1230 H+ + 615 ADP + 1230 phosphate + 615 GDP + 23 tRNA(Val), cytoplasmic + 20 tRNA(Ile), cytoplasmic + 28 tRNA(Leu), cytoplasmic + tRNA(Trp), cytoplasmic + 8 tRNA(Met), cytoplasmic + 5 tRNA(Cys), cytoplasmic + 12 tRNA(His), cytoplasmic + 8 tRNA(Tyr), cytoplasmic + 24 tRNA(Ala), cytoplasmic + 10 tRNA(Asn), cytoplasmic + 4 tRNA(Gln), cytoplasmic + 23 tRNA(Gly), cytoplasmic + 16 tRNA(Lys), cytoplasmic + 15 tRNA(Phe), cytoplasmic + 18 tRNA(Pro), cytoplasmic + 25 tRNA(Ser), cytoplasmic + 16 tRNA(Thr), cytoplasmic + 13 tRNA(Asp), cytoplasmic + KLMA 70249 peptide + 14 s_1583 + 24 s_1591 | cytoplasm | - | - | -
r_KLMA_70251_peptide_translation | 1113 ATP + 2226 H2O + 1113 GTP + 19 Val-tRNA(Val) + 34 Ile-tRNA(Ile) + 49 Leu-tRNA(Leu) + 12 Trp-tRNA(Trp) + 15 Met-tRNA(Met) + 3 Cys-tRNA(Cys) + 13 His-tRNA(His) + 28 Tyr-tRNA(Tyr) + 32 Ala-tRNA(Ala) + 22 Asn-tRNA(Asn) + 15 Gln-tRNA(Gln) + 48 Gly-tRNA(Gly) + 41 Lys-tRNA(Lys) + 29 Phe-tRNA(Phe) + 35 Pro-tRNA(Pro) + 25 Ser-tRNA(Ser) + 36 Thr-tRNA(Thr) + 39 Asp-tRNA(Asp) + 19 s_0428 + 42 s_0748 -> 2226 H+ + 1113 ADP + 2226 phosphate + 1113 GDP + 19 tRNA(Val), cytoplasmic + 34 tRNA(Ile), cytoplasmic + 49 tRNA(Leu), cytoplasmic + 12 tRNA(Trp), cytoplasmic + 15 tRNA(Met), cytoplasmic + 3 tRNA(Cys), cytoplasmic + 13 tRNA(His), cytoplasmic + 28 tRNA(Tyr), cytoplasmic + 32 tRNA(Ala), cytoplasmic + 22 tRNA(Asn), cytoplasmic + 15 tRNA(Gln), cytoplasmic + 48 tRNA(Gly), cytoplasmic + 41 tRNA(Lys), cytoplasmic + 29 tRNA(Phe), cytoplasmic + 35 tRNA(Pro), cytoplasmic + 25 tRNA(Ser), cytoplasmic + 36 tRNA(Thr), cytoplasmic + 39 tRNA(Asp), cytoplasmic + KLMA 70251 peptide + 19 s_1583 + 42 s_1591 | cytoplasm | - | - | -
r_KLMA_70261_peptide_translation | 1055 ATP + 2110 H2O + 1055 GTP + 37 Val-tRNA(Val) + 38 Ile-tRNA(Ile) + 42 Leu-tRNA(Leu) + 15 Trp-tRNA(Trp) + 9 Met-tRNA(Met) + 8 Cys-tRNA(Cys) + 12 His-tRNA(His) + 21 Tyr-tRNA(Tyr) + 28 Ala-tRNA(Ala) + 28 Asn-tRNA(Asn) + 18 Gln-tRNA(Gln) + 38 Gly-tRNA(Gly) + 23 Lys-tRNA(Lys) + 24 Phe-tRNA(Phe) + 24 Pro-tRNA(Pro) + 46 Ser-tRNA(Ser) + 33 Thr-tRNA(Thr) + 21 Asp-tRNA(Asp) + 23 s_0428 + 39 s_0748 -> 2110 H+ + 1055 ADP + 2110 phosphate + 1055 GDP + 37 tRNA(Val), cytoplasmic + 38 tRNA(Ile), cytoplasmic + 42 tRNA(Leu), cytoplasmic + 15 tRNA(Trp), cytoplasmic + 9 tRNA(Met), cytoplasmic + 8 tRNA(Cys), cytoplasmic + 12 tRNA(His), cytoplasmic + 21 tRNA(Tyr), cytoplasmic + 28 tRNA(Ala), cytoplasmic + 28 tRNA(Asn), cytoplasmic + 18 tRNA(Gln), cytoplasmic + 38 tRNA(Gly), cytoplasmic + 23 tRNA(Lys), cytoplasmic + 24 tRNA(Phe), cytoplasmic + 24 tRNA(Pro), cytoplasmic + 46 tRNA(Ser), cytoplasmic + 33 tRNA(Thr), cytoplasmic + 21 tRNA(Asp), cytoplasmic + KLMA 70261 peptide + 23 s_1583 + 39 s_1591 | cytoplasm | - | - | -
r_KLMA_70262_peptide_translation | 623 ATP + 1246 H2O + 623 GTP + 23 Val-tRNA(Val) + 24 Ile-tRNA(Ile) + 33 Leu-tRNA(Leu) + 5 Trp-tRNA(Trp) + 9 Met-tRNA(Met) + Cys-tRNA(Cys) + 9 His-tRNA(His) + 13 Tyr-tRNA(Tyr) + 9 Ala-tRNA(Ala) + 15 Asn-tRNA(Asn) + 4 Gln-tRNA(Gln) + 21 Gly-tRNA(Gly) + 23 Lys-tRNA(Lys) + 14 Phe-tRNA(Phe) + 17 Pro-tRNA(Pro) + 25 Ser-tRNA(Ser) + 22 Thr-tRNA(Thr) + 16 Asp-tRNA(Asp) + 9 s_0428 + 19 s_0748 -> 1246 H+ + 623 ADP + 1246 phosphate + 623 GDP + 23 tRNA(Val), cytoplasmic + 24 tRNA(Ile), cytoplasmic + 33 tRNA(Leu), cytoplasmic + 5 tRNA(Trp), cytoplasmic + 9 tRNA(Met), cytoplasmic + tRNA(Cys), cytoplasmic + 9 tRNA(His), cytoplasmic + 13 tRNA(Tyr), cytoplasmic + 9 tRNA(Ala), cytoplasmic + 15 tRNA(Asn), cytoplasmic + 4 tRNA(Gln), cytoplasmic + 21 tRNA(Gly), cytoplasmic + 23 tRNA(Lys), cytoplasmic + 14 tRNA(Phe), cytoplasmic + 17 tRNA(Pro), cytoplasmic + 25 tRNA(Ser), cytoplasmic + 22 tRNA(Thr), cytoplasmic + 16 tRNA(Asp), cytoplasmic + KLMA 70262 peptide + 9 s_1583 + 19 s_1591 | cytoplasm | - | - | -
r_KLMA_70271_peptide_translation | 1113 ATP + 2226 H2O + 1113 GTP + 19 Val-tRNA(Val) + 34 Ile-tRNA(Ile) + 49 Leu-tRNA(Leu) + 12 Trp-tRNA(Trp) + 15 Met-tRNA(Met) + 3 Cys-tRNA(Cys) + 13 His-tRNA(His) + 28 Tyr-tRNA(Tyr) + 32 Ala-tRNA(Ala) + 22 Asn-tRNA(Asn) + 15 Gln-tRNA(Gln) + 48 Gly-tRNA(Gly) + 41 Lys-tRNA(Lys) + 29 Phe-tRNA(Phe) + 35 Pro-tRNA(Pro) + 25 Ser-tRNA(Ser) + 36 Thr-tRNA(Thr) + 39 Asp-tRNA(Asp) + 19 s_0428 + 42 s_0748 -> 2226 H+ + 1113 ADP + 2226 phosphate + 1113 GDP + 19 tRNA(Val), cytoplasmic + 34 tRNA(Ile), cytoplasmic + 49 tRNA(Leu), cytoplasmic + 12 tRNA(Trp), cytoplasmic + 15 tRNA(Met), cytoplasmic + 3 tRNA(Cys), cytoplasmic + 13 tRNA(His), cytoplasmic + 28 tRNA(Tyr), cytoplasmic + 32 tRNA(Ala), cytoplasmic + 22 tRNA(Asn), cytoplasmic + 15 tRNA(Gln), cytoplasmic + 48 tRNA(Gly), cytoplasmic + 41 tRNA(Lys), cytoplasmic + 29 tRNA(Phe), cytoplasmic + 35 tRNA(Pro), cytoplasmic + 25 tRNA(Ser), cytoplasmic + 36 tRNA(Thr), cytoplasmic + 39 tRNA(Asp), cytoplasmic + KLMA 70271 peptide + 19 s_1583 + 42 s_1591 | cytoplasm | - | - | -
r_KLMA_70278_peptide_translation | 391 ATP + 782 H2O + 391 GTP + 13 Val-tRNA(Val) + 10 Ile-tRNA(Ile) + 20 Leu-tRNA(Leu) + Trp-tRNA(Trp) + 4 Met-tRNA(Met) + 2 Cys-tRNA(Cys) + 5 His-tRNA(His) + 9 Tyr-tRNA(Tyr) + 14 Ala-tRNA(Ala) + 14 Asn-tRNA(Asn) + 7 Gln-tRNA(Gln) + 2 Gly-tRNA(Gly) + 14 Lys-tRNA(Lys) + 3 Phe-tRNA(Phe) + 9 Pro-tRNA(Pro) + 28 Ser-tRNA(Ser) + 13 Thr-tRNA(Thr) + 10 Asp-tRNA(Asp) + 4 s_0428 + 13 s_0748 -> 782 H+ + 391 ADP + 782 phosphate + 391 GDP + 13 tRNA(Val), cytoplasmic + 10 tRNA(Ile), cytoplasmic + 20 tRNA(Leu), cytoplasmic + tRNA(Trp), cytoplasmic + 4 tRNA(Met), cytoplasmic + 2 tRNA(Cys), cytoplasmic + 5 tRNA(His), cytoplasmic + 9 tRNA(Tyr), cytoplasmic + 14 tRNA(Ala), cytoplasmic + 14 tRNA(Asn), cytoplasmic + 7 tRNA(Gln), cytoplasmic + 2 tRNA(Gly), cytoplasmic + 14 tRNA(Lys), cytoplasmic + 3 tRNA(Phe), cytoplasmic + 9 tRNA(Pro), cytoplasmic + 28 tRNA(Ser), cytoplasmic + 13 tRNA(Thr), cytoplasmic + 10 tRNA(Asp), cytoplasmic + KLMA 70278 peptide + 4 s_1583 + 13 s_1591 | cytoplasm | - | - | -
r_KLMA_70281_peptide_translation | 1149 ATP + 2298 H2O + 1149 GTP + 27 Val-tRNA(Val) + 35 Ile-tRNA(Ile) + 50 Leu-tRNA(Leu) + 12 Trp-tRNA(Trp) + 11 Met-tRNA(Met) + 8 Cys-tRNA(Cys) + 17 His-tRNA(His) + 22 Tyr-tRNA(Tyr) + 56 Ala-tRNA(Ala) + 13 Asn-tRNA(Asn) + 18 Gln-tRNA(Gln) + 33 Gly-tRNA(Gly) + 41 Lys-tRNA(Lys) + 23 Phe-tRNA(Phe) + 31 Pro-tRNA(Pro) + 34 Ser-tRNA(Ser) + 29 Thr-tRNA(Thr) + 47 Asp-tRNA(Asp) + 27 s_0428 + 40 s_0748 -> 2298 H+ + 1149 ADP + 2298 phosphate + 1149 GDP + 27 tRNA(Val), cytoplasmic + 35 tRNA(Ile), cytoplasmic + 50 tRNA(Leu), cytoplasmic + 12 tRNA(Trp), cytoplasmic + 11 tRNA(Met), cytoplasmic + 8 tRNA(Cys), cytoplasmic + 17 tRNA(His), cytoplasmic + 22 tRNA(Tyr), cytoplasmic + 56 tRNA(Ala), cytoplasmic + 13 tRNA(Asn), cytoplasmic + 18 tRNA(Gln), cytoplasmic + 33 tRNA(Gly), cytoplasmic + 41 tRNA(Lys), cytoplasmic + 23 tRNA(Phe), cytoplasmic + 31 tRNA(Pro), cytoplasmic + 34 tRNA(Ser), cytoplasmic + 29 tRNA(Thr), cytoplasmic + 47 tRNA(Asp), cytoplasmic + KLMA 70281 peptide + 27 s_1583 + 40 s_1591 | cytoplasm | - | - | -
r_KLMA_70286_peptide_translation | 1113 ATP + 2226 H2O + 1113 GTP + 19 Val-tRNA(Val) + 34 Ile-tRNA(Ile) + 49 Leu-tRNA(Leu) + 12 Trp-tRNA(Trp) + 15 Met-tRNA(Met) + 3 Cys-tRNA(Cys) + 13 His-tRNA(His) + 28 Tyr-tRNA(Tyr) + 32 Ala-tRNA(Ala) + 22 Asn-tRNA(Asn) + 15 Gln-tRNA(Gln) + 48 Gly-tRNA(Gly) + 41 Lys-tRNA(Lys) + 29 Phe-tRNA(Phe) + 35 Pro-tRNA(Pro) + 25 Ser-tRNA(Ser) + 36 Thr-tRNA(Thr) + 39 Asp-tRNA(Asp) + 19 s_0428 + 42 s_0748 -> 2226 H+ + 1113 ADP + 2226 phosphate + 1113 GDP + 19 tRNA(Val), cytoplasmic + 34 tRNA(Ile), cytoplasmic + 49 tRNA(Leu), cytoplasmic + 12 tRNA(Trp), cytoplasmic + 15 tRNA(Met), cytoplasmic + 3 tRNA(Cys), cytoplasmic + 13 tRNA(His), cytoplasmic + 28 tRNA(Tyr), cytoplasmic + 32 tRNA(Ala), cytoplasmic + 22 tRNA(Asn), cytoplasmic + 15 tRNA(Gln), cytoplasmic + 48 tRNA(Gly), cytoplasmic + 41 tRNA(Lys), cytoplasmic + 29 tRNA(Phe), cytoplasmic + 35 tRNA(Pro), cytoplasmic + 25 tRNA(Ser), cytoplasmic + 36 tRNA(Thr), cytoplasmic + 39 tRNA(Asp), cytoplasmic + KLMA 70286 peptide + 19 s_1583 + 42 s_1591 | cytoplasm | - | - | -
r_KLMA_70289_peptide_translation | 905 ATP + 1810 H2O + 905 GTP + 37 Val-tRNA(Val) + 27 Ile-tRNA(Ile) + 42 Leu-tRNA(Leu) + 17 Trp-tRNA(Trp) + 13 Met-tRNA(Met) + 14 Cys-tRNA(Cys) + 7 His-tRNA(His) + 21 Tyr-tRNA(Tyr) + 39 Ala-tRNA(Ala) + 18 Asn-tRNA(Asn) + 9 Gln-tRNA(Gln) + 50 Gly-tRNA(Gly) + 16 Lys-tRNA(Lys) + 28 Phe-tRNA(Phe) + 12 Pro-tRNA(Pro) + 26 Ser-tRNA(Ser) + 28 Thr-tRNA(Thr) + 19 Asp-tRNA(Asp) + 13 s_0428 + 16 s_0748 -> 1810 H+ + 905 ADP + 1810 phosphate + 905 GDP + 37 tRNA(Val), cytoplasmic + 27 tRNA(Ile), cytoplasmic + 42 tRNA(Leu), cytoplasmic + 17 tRNA(Trp), cytoplasmic + 13 tRNA(Met), cytoplasmic + 14 tRNA(Cys), cytoplasmic + 7 tRNA(His), cytoplasmic + 21 tRNA(Tyr), cytoplasmic + 39 tRNA(Ala), cytoplasmic + 18 tRNA(Asn), cytoplasmic + 9 tRNA(Gln), cytoplasmic + 50 tRNA(Gly), cytoplasmic + 16 tRNA(Lys), cytoplasmic + 28 tRNA(Phe), cytoplasmic + 12 tRNA(Pro), cytoplasmic + 26 tRNA(Ser), cytoplasmic + 28 tRNA(Thr), cytoplasmic + 19 tRNA(Asp), cytoplasmic + KLMA 70289 peptide + 13 s_1583 + 16 s_1591 | cytoplasm | - | - | -
r_KLMA_70295_peptide_translation | 101 ATP + 202 H2O + 101 GTP + 2 Val-tRNA(Val) + 2 Ile-tRNA(Ile) + 5 Leu-tRNA(Leu) + 2 Trp-tRNA(Trp) + 2 Met-tRNA(Met) + His-tRNA(His) + Tyr-tRNA(Tyr) + 6 Ala-tRNA(Ala) + 3 Asn-tRNA(Asn) + 8 Gln-tRNA(Gln) + Gly-tRNA(Gly) + 5 Lys-tRNA(Lys) + 3 Phe-tRNA(Phe) + 2 Pro-tRNA(Pro) + 3 Ser-tRNA(Ser) + Thr-tRNA(Thr) + 3 s_0748 -> 202 H+ + 101 ADP + 202 phosphate + 101 GDP + 2 tRNA(Val), cytoplasmic + 2 tRNA(Ile), cytoplasmic + 5 tRNA(Leu), cytoplasmic + 2 tRNA(Trp), cytoplasmic + 2 tRNA(Met), cytoplasmic + tRNA(His), cytoplasmic + tRNA(Tyr), cytoplasmic + 6 tRNA(Ala), cytoplasmic + 3 tRNA(Asn), cytoplasmic + 8 tRNA(Gln), cytoplasmic + tRNA(Gly), cytoplasmic + 5 tRNA(Lys), cytoplasmic + 3 tRNA(Phe), cytoplasmic + 2 tRNA(Pro), cytoplasmic + 3 tRNA(Ser), cytoplasmic + tRNA(Thr), cytoplasmic + KLMA 70295 peptide + 3 s_1591 | cytoplasm | - | - | -
r_KLMA_70301_peptide_translation | 721 ATP + 1442 H2O + 721 GTP + 28 Val-tRNA(Val) + 17 Ile-tRNA(Ile) + 46 Leu-tRNA(Leu) + 4 Trp-tRNA(Trp) + 5 Met-tRNA(Met) + 2 His-tRNA(His) + 14 Tyr-tRNA(Tyr) + 25 Ala-tRNA(Ala) + 15 Asn-tRNA(Asn) + 20 Gln-tRNA(Gln) + 24 Gly-tRNA(Gly) + 33 Lys-tRNA(Lys) + 19 Phe-tRNA(Phe) + 10 Pro-tRNA(Pro) + 31 Ser-tRNA(Ser) + 21 Thr-tRNA(Thr) + 10 Asp-tRNA(Asp) + 16 s_0428 + 20 s_0748 -> 1442 H+ + 721 ADP + 1442 phosphate + 721 GDP + 28 tRNA(Val), cytoplasmic + 17 tRNA(Ile), cytoplasmic + 46 tRNA(Leu), cytoplasmic + 4 tRNA(Trp), cytoplasmic + 5 tRNA(Met), cytoplasmic + 2 tRNA(His), cytoplasmic + 14 tRNA(Tyr), cytoplasmic + 25 tRNA(Ala), cytoplasmic + 15 tRNA(Asn), cytoplasmic + 20 tRNA(Gln), cytoplasmic + 24 tRNA(Gly), cytoplasmic + 33 tRNA(Lys), cytoplasmic + 19 tRNA(Phe), cytoplasmic + 10 tRNA(Pro), cytoplasmic + 31 tRNA(Ser), cytoplasmic + 21 tRNA(Thr), cytoplasmic + 10 tRNA(Asp), cytoplasmic + KLMA 70301 peptide + 16 s_1583 + 20 s_1591 | cytoplasm | - | - | -
r_KLMA_70307_peptide_translation | 739 ATP + 1478 H2O + 739 GTP + 17 Val-tRNA(Val) + 22 Ile-tRNA(Ile) + 36 Leu-tRNA(Leu) + 11 Trp-tRNA(Trp) + 8 Met-tRNA(Met) + 3 Cys-tRNA(Cys) + 11 His-tRNA(His) + 11 Tyr-tRNA(Tyr) + 16 Ala-tRNA(Ala) + 10 Asn-tRNA(Asn) + 10 Gln-tRNA(Gln) + 15 Gly-tRNA(Gly) + 38 Lys-tRNA(Lys) + 16 Phe-tRNA(Phe) + 17 Pro-tRNA(Pro) + 22 Ser-tRNA(Ser) + 34 Thr-tRNA(Thr) + 24 Asp-tRNA(Asp) + 24 s_0428 + 24 s_0748 -> 1478 H+ + 739 ADP + 1478 phosphate + 739 GDP + 17 tRNA(Val), cytoplasmic + 22 tRNA(Ile), cytoplasmic + 36 tRNA(Leu), cytoplasmic + 11 tRNA(Trp), cytoplasmic + 8 tRNA(Met), cytoplasmic + 3 tRNA(Cys), cytoplasmic + 11 tRNA(His), cytoplasmic + 11 tRNA(Tyr), cytoplasmic + 16 tRNA(Ala), cytoplasmic + 10 tRNA(Asn), cytoplasmic + 10 tRNA(Gln), cytoplasmic + 15 tRNA(Gly), cytoplasmic + 38 tRNA(Lys), cytoplasmic + 16 tRNA(Phe), cytoplasmic + 17 tRNA(Pro), cytoplasmic + 22 tRNA(Ser), cytoplasmic + 34 tRNA(Thr), cytoplasmic + 24 tRNA(Asp), cytoplasmic + KLMA 70307 peptide + 24 s_1583 + 24 s_1591 | cytoplasm | - | - | -
r_KLMA_70312_peptide_translation | 1507 ATP + 3014 H2O + 1507 GTP + 42 Val-tRNA(Val) + 54 Ile-tRNA(Ile) + 79 Leu-tRNA(Leu) + 4 Trp-tRNA(Trp) + 15 Met-tRNA(Met) + 11 Cys-tRNA(Cys) + 18 His-tRNA(His) + 29 Tyr-tRNA(Tyr) + 35 Ala-tRNA(Ala) + 40 Asn-tRNA(Asn) + 23 Gln-tRNA(Gln) + 47 Gly-tRNA(Gly) + 60 Lys-tRNA(Lys) + 31 Phe-tRNA(Phe) + 31 Pro-tRNA(Pro) + 67 Ser-tRNA(Ser) + 52 Thr-tRNA(Thr) + 36 Asp-tRNA(Asp) + 29 s_0428 + 50 s_0748 -> 3014 H+ + 1507 ADP + 3014 phosphate + 1507 GDP + 42 tRNA(Val), cytoplasmic + 54 tRNA(Ile), cytoplasmic + 79 tRNA(Leu), cytoplasmic + 4 tRNA(Trp), cytoplasmic + 15 tRNA(Met), cytoplasmic + 11 tRNA(Cys), cytoplasmic + 18 tRNA(His), cytoplasmic + 29 tRNA(Tyr), cytoplasmic + 35 tRNA(Ala), cytoplasmic + 40 tRNA(Asn), cytoplasmic + 23 tRNA(Gln), cytoplasmic + 47 tRNA(Gly), cytoplasmic + 60 tRNA(Lys), cytoplasmic + 31 tRNA(Phe), cytoplasmic + 31 tRNA(Pro), cytoplasmic + 67 tRNA(Ser), cytoplasmic + 52 tRNA(Thr), cytoplasmic + 36 tRNA(Asp), cytoplasmic + KLMA 70312 peptide + 29 s_1583 + 50 s_1591 | cytoplasm | - | - | -
r_KLMA_70313_peptide_translation | 1077 ATP + 2154 H2O + 1077 GTP + 43 Val-tRNA(Val) + 30 Ile-tRNA(Ile) + 54 Leu-tRNA(Leu) + 3 Trp-tRNA(Trp) + 13 Met-tRNA(Met) + 4 Cys-tRNA(Cys) + 12 His-tRNA(His) + 18 Tyr-tRNA(Tyr) + 34 Ala-tRNA(Ala) + 33 Asn-tRNA(Asn) + 14 Gln-tRNA(Gln) + 43 Gly-tRNA(Gly) + 45 Lys-tRNA(Lys) + 22 Phe-tRNA(Phe) + 27 Pro-tRNA(Pro) + 37 Ser-tRNA(Ser) + 27 Thr-tRNA(Thr) + 31 Asp-tRNA(Asp) + 23 s_0428 + 25 s_0748 -> 2154 H+ + 1077 ADP + 2154 phosphate + 1077 GDP + 43 tRNA(Val), cytoplasmic + 30 tRNA(Ile), cytoplasmic + 54 tRNA(Leu), cytoplasmic + 3 tRNA(Trp), cytoplasmic + 13 tRNA(Met), cytoplasmic + 4 tRNA(Cys), cytoplasmic + 12 tRNA(His), cytoplasmic + 18 tRNA(Tyr), cytoplasmic + 34 tRNA(Ala), cytoplasmic + 33 tRNA(Asn), cytoplasmic + 14 tRNA(Gln), cytoplasmic + 43 tRNA(Gly), cytoplasmic + 45 tRNA(Lys), cytoplasmic + 22 tRNA(Phe), cytoplasmic + 27 tRNA(Pro), cytoplasmic + 37 tRNA(Ser), cytoplasmic + 27 tRNA(Thr), cytoplasmic + 31 tRNA(Asp), cytoplasmic + KLMA 70313 peptide + 23 s_1583 + 25 s_1591 | cytoplasm | - | - | -
r_KLMA_70339_peptide_translation | 945 ATP + 1890 H2O + 945 GTP + 37 Val-tRNA(Val) + 28 Ile-tRNA(Ile) + 44 Leu-tRNA(Leu) + 9 Trp-tRNA(Trp) + 9 Met-tRNA(Met) + 7 Cys-tRNA(Cys) + 14 His-tRNA(His) + 15 Tyr-tRNA(Tyr) + 17 Ala-tRNA(Ala) + 21 Asn-tRNA(Asn) + 14 Gln-tRNA(Gln) + 28 Gly-tRNA(Gly) + 38 Lys-tRNA(Lys) + 22 Phe-tRNA(Phe) + 18 Pro-tRNA(Pro) + 34 Ser-tRNA(Ser) + 23 Thr-tRNA(Thr) + 32 Asp-tRNA(Asp) + 25 s_0428 + 37 s_0748 -> 1890 H+ + 945 ADP + 1890 phosphate + 945 GDP + 37 tRNA(Val), cytoplasmic + 28 tRNA(Ile), cytoplasmic + 44 tRNA(Leu), cytoplasmic + 9 tRNA(Trp), cytoplasmic + 9 tRNA(Met), cytoplasmic + 7 tRNA(Cys), cytoplasmic + 14 tRNA(His), cytoplasmic + 15 tRNA(Tyr), cytoplasmic + 17 tRNA(Ala), cytoplasmic + 21 tRNA(Asn), cytoplasmic + 14 tRNA(Gln), cytoplasmic + 28 tRNA(Gly), cytoplasmic + 38 tRNA(Lys), cytoplasmic + 22 tRNA(Phe), cytoplasmic + 18 tRNA(Pro), cytoplasmic + 34 tRNA(Ser), cytoplasmic + 23 tRNA(Thr), cytoplasmic + 32 tRNA(Asp), cytoplasmic + KLMA 70339 peptide + 25 s_1583 + 37 s_1591 | cytoplasm | - | - | -
r_KLMA_70349_peptide_translation | 665 ATP + 1330 H2O + 665 GTP + 21 Val-tRNA(Val) + 18 Ile-tRNA(Ile) + 31 Leu-tRNA(Leu) + 3 Trp-tRNA(Trp) + 6 Met-tRNA(Met) + 6 Cys-tRNA(Cys) + 13 His-tRNA(His) + 7 Tyr-tRNA(Tyr) + 34 Ala-tRNA(Ala) + 9 Asn-tRNA(Asn) + 17 Gln-tRNA(Gln) + 28 Gly-tRNA(Gly) + 16 Lys-tRNA(Lys) + 7 Phe-tRNA(Phe) + 15 Pro-tRNA(Pro) + 20 Ser-tRNA(Ser) + 18 Thr-tRNA(Thr) + 21 Asp-tRNA(Asp) + 20 s_0428 + 22 s_0748 -> 1330 H+ + 665 ADP + 1330 phosphate + 665 GDP + 21 tRNA(Val), cytoplasmic + 18 tRNA(Ile), cytoplasmic + 31 tRNA(Leu), cytoplasmic + 3 tRNA(Trp), cytoplasmic + 6 tRNA(Met), cytoplasmic + 6 tRNA(Cys), cytoplasmic + 13 tRNA(His), cytoplasmic + 7 tRNA(Tyr), cytoplasmic + 34 tRNA(Ala), cytoplasmic + 9 tRNA(Asn), cytoplasmic + 17 tRNA(Gln), cytoplasmic + 28 tRNA(Gly), cytoplasmic + 16 tRNA(Lys), cytoplasmic + 7 tRNA(Phe), cytoplasmic + 15 tRNA(Pro), cytoplasmic + 20 tRNA(Ser), cytoplasmic + 18 tRNA(Thr), cytoplasmic + 21 tRNA(Asp), cytoplasmic + KLMA 70349 peptide + 20 s_1583 + 22 s_1591 | cytoplasm | - | - | -
r_KLMA_70354_peptide_translation | 613 ATP + 1226 H2O + 613 GTP + 19 Val-tRNA(Val) + 15 Ile-tRNA(Ile) + 27 Leu-tRNA(Leu) + 3 Trp-tRNA(Trp) + 12 Met-tRNA(Met) + 2 Cys-tRNA(Cys) + 13 Tyr-tRNA(Tyr) + 36 Ala-tRNA(Ala) + 11 Asn-tRNA(Asn) + 10 Gln-tRNA(Gln) + 33 Gly-tRNA(Gly) + 26 Lys-tRNA(Lys) + 23 Phe-tRNA(Phe) + 5 Pro-tRNA(Pro) + 20 Ser-tRNA(Ser) + 13 Thr-tRNA(Thr) + 14 Asp-tRNA(Asp) + 16 s_0428 + 8 s_0748 -> 1226 H+ + 613 ADP + 1226 phosphate + 613 GDP + 19 tRNA(Val), cytoplasmic + 15 tRNA(Ile), cytoplasmic + 27 tRNA(Leu), cytoplasmic + 3 tRNA(Trp), cytoplasmic + 12 tRNA(Met), cytoplasmic + 2 tRNA(Cys), cytoplasmic + 13 tRNA(Tyr), cytoplasmic + 36 tRNA(Ala), cytoplasmic + 11 tRNA(Asn), cytoplasmic + 10 tRNA(Gln), cytoplasmic + 33 tRNA(Gly), cytoplasmic + 26 tRNA(Lys), cytoplasmic + 23 tRNA(Phe), cytoplasmic + 5 tRNA(Pro), cytoplasmic + 20 tRNA(Ser), cytoplasmic + 13 tRNA(Thr), cytoplasmic + 14 tRNA(Asp), cytoplasmic + KLMA 70354 peptide + 16 s_1583 + 8 s_1591 | cytoplasm | - | - | -
r_KLMA_70359_peptide_translation | 1949 ATP + 3898 H2O + 1949 GTP + 78 Val-tRNA(Val) + 78 Ile-tRNA(Ile) + 82 Leu-tRNA(Leu) + 2 Trp-tRNA(Trp) + 19 Met-tRNA(Met) + 12 Cys-tRNA(Cys) + 21 His-tRNA(His) + 26 Tyr-tRNA(Tyr) + 84 Ala-tRNA(Ala) + 40 Asn-tRNA(Asn) + 33 Gln-tRNA(Gln) + 77 Gly-tRNA(Gly) + 84 Lys-tRNA(Lys) + 27 Phe-tRNA(Phe) + 50 Pro-tRNA(Pro) + 49 Ser-tRNA(Ser) + 57 Thr-tRNA(Thr) + 51 Asp-tRNA(Asp) + 40 s_0428 + 64 s_0748 -> 3898 H+ + 1949 ADP + 3898 phosphate + 1949 GDP + 78 tRNA(Val), cytoplasmic + 78 tRNA(Ile), cytoplasmic + 82 tRNA(Leu), cytoplasmic + 2 tRNA(Trp), cytoplasmic + 19 tRNA(Met), cytoplasmic + 12 tRNA(Cys), cytoplasmic + 21 tRNA(His), cytoplasmic + 26 tRNA(Tyr), cytoplasmic + 84 tRNA(Ala), cytoplasmic + 40 tRNA(Asn), cytoplasmic + 33 tRNA(Gln), cytoplasmic + 77 tRNA(Gly), cytoplasmic + 84 tRNA(Lys), cytoplasmic + 27 tRNA(Phe), cytoplasmic + 50 tRNA(Pro), cytoplasmic + 49 tRNA(Ser), cytoplasmic + 57 tRNA(Thr), cytoplasmic + 51 tRNA(Asp), cytoplasmic + KLMA 70359 peptide + 40 s_1583 + 64 s_1591 | cytoplasm | - | - | -
r_KLMA_70370_peptide_translation | 561 ATP + 1122 H2O + 561 GTP + 24 Val-tRNA(Val) + 18 Ile-tRNA(Ile) + 27 Leu-tRNA(Leu) + 5 Trp-tRNA(Trp) + 8 Met-tRNA(Met) + 7 Cys-tRNA(Cys) + 9 His-tRNA(His) + 13 Tyr-tRNA(Tyr) + 16 Ala-tRNA(Ala) + 14 Asn-tRNA(Asn) + 14 Gln-tRNA(Gln) + 14 Gly-tRNA(Gly) + 15 Lys-tRNA(Lys) + 9 Phe-tRNA(Phe) + 11 Pro-tRNA(Pro) + 17 Ser-tRNA(Ser) + 11 Thr-tRNA(Thr) + 20 Asp-tRNA(Asp) + 14 s_0428 + 14 s_0748 -> 1122 H+ + 561 ADP + 1122 phosphate + 561 GDP + 24 tRNA(Val), cytoplasmic + 18 tRNA(Ile), cytoplasmic + 27 tRNA(Leu), cytoplasmic + 5 tRNA(Trp), cytoplasmic + 8 tRNA(Met), cytoplasmic + 7 tRNA(Cys), cytoplasmic + 9 tRNA(His), cytoplasmic + 13 tRNA(Tyr), cytoplasmic + 16 tRNA(Ala), cytoplasmic + 14 tRNA(Asn), cytoplasmic + 14 tRNA(Gln), cytoplasmic + 14 tRNA(Gly), cytoplasmic + 15 tRNA(Lys), cytoplasmic + 9 tRNA(Phe), cytoplasmic + 11 tRNA(Pro), cytoplasmic + 17 tRNA(Ser), cytoplasmic + 11 tRNA(Thr), cytoplasmic + 20 tRNA(Asp), cytoplasmic + KLMA 70370 peptide + 14 s_1583 + 14 s_1591 | cytoplasm | - | - | -
r_KLMA_70371_peptide_translation | 1113 ATP + 2226 H2O + 1113 GTP + 19 Val-tRNA(Val) + 34 Ile-tRNA(Ile) + 49 Leu-tRNA(Leu) + 12 Trp-tRNA(Trp) + 15 Met-tRNA(Met) + 3 Cys-tRNA(Cys) + 13 His-tRNA(His) + 28 Tyr-tRNA(Tyr) + 32 Ala-tRNA(Ala) + 22 Asn-tRNA(Asn) + 15 Gln-tRNA(Gln) + 48 Gly-tRNA(Gly) + 41 Lys-tRNA(Lys) + 29 Phe-tRNA(Phe) + 35 Pro-tRNA(Pro) + 25 Ser-tRNA(Ser) + 36 Thr-tRNA(Thr) + 39 Asp-tRNA(Asp) + 19 s_0428 + 42 s_0748 -> 2226 H+ + 1113 ADP + 2226 phosphate + 1113 GDP + 19 tRNA(Val), cytoplasmic + 34 tRNA(Ile), cytoplasmic + 49 tRNA(Leu), cytoplasmic + 12 tRNA(Trp), cytoplasmic + 15 tRNA(Met), cytoplasmic + 3 tRNA(Cys), cytoplasmic + 13 tRNA(His), cytoplasmic + 28 tRNA(Tyr), cytoplasmic + 32 tRNA(Ala), cytoplasmic + 22 tRNA(Asn), cytoplasmic + 15 tRNA(Gln), cytoplasmic + 48 tRNA(Gly), cytoplasmic + 41 tRNA(Lys), cytoplasmic + 29 tRNA(Phe), cytoplasmic + 35 tRNA(Pro), cytoplasmic + 25 tRNA(Ser), cytoplasmic + 36 tRNA(Thr), cytoplasmic + 39 tRNA(Asp), cytoplasmic + KLMA 70371 peptide + 19 s_1583 + 42 s_1591 | cytoplasm | - | - | -